359787.11 (emmamglass/PATHGENN): staphyloxanthin biosynthesis
Organism: Staphylococcus aureus subsp. aureus JH1
3 reactions and 1 gene.
The model file names no subsystems; reactions are grouped by the subsystem or pathway that their identifiers have in BiGG, VMH, KEGG or MetaCyc, so a group may be only a fragment of its pathway.
Gene identifiers with a prefix, such as sau:SA2348, appear to be sequence matches in KEGG and can belong to other species.

1. 4,4'-Diapophytoene:Fad Oxidoreductase, EC 1.3.8.2
   FADH2 + 4,4'-Diaponeurosporene => (6E,8E,10E,12E,14E,16E,18E)-2,6,10,15,19,23-hexamethyltetracosa-2,6,8,10,12,14,16,18,22-nonaene + FAD  (cytosol)
   Genes: sau:SA2348

2. 4,4'-Diapophytoene:Fad Oxidoreductase, EC 1.3.8.2
   (6E,8E,10E,12E,14E,16E,18E)-2,6,10,15,19,23-hexamethyltetracosa-2,6,8,10,12,14,16,18,22-nonaene + FADH2 => FAD + (6E,8E,10E,12E,14E,18E)-2,6,10,15,19,23-hexamethyltetracosa-2,6,8,10,12,14,18,22-octaene  (cytosol)
   Genes: sau:SA2348

3. 4,4'-Diapophytoene:Fad Oxidoreductase, EC 1.3.8.2
   (6E,8E,10E,12E,14E,18E)-2,6,10,15,19,23-hexamethyltetracosa-2,6,8,10,12,14,18,22-octaene + FADH2 => Dehydrosqualene + FAD  (cytosol)
   Genes: sau:SA2348